Thiamine metabolism in Latilactobacillus curvatus
Subsystem of Latilactobacillus_curvatus_ELA214061_testmultiplegenomes (TheMEMOLab/SalmonMicrobialGenomeAtlas_SMGA), a genome-scale metabolic model of Latilactobacillus curvatus. It holds 5 reactions and 6 genes.

1. hydroxyethylthiazole kinase, EC 2.7.1.50
   4-Methyl-5-(2-hydroxyethyl)-thiazole + ATP → 4-Methyl-5-(2-phosphoethyl)-thiazole + ADP + proton  (cytosol)
   Genes: Latilactobacillus_curvatus_ELA214061__testmultiplegenomes.RAST.CDS.1575

2. thiamine-phosphate diphosphorylase, EC 2.5.1.3
   2-Methyl-4-amino-5-hydroxymethylpyrimidine diphosphate + 4-Methyl-5-(2-phosphoethyl)-thiazole + proton → Diphosphate + Thiamin monophosphate  (cytosol)
   Genes: Latilactobacillus_curvatus_ELA214061__testmultiplegenomes.RAST.CDS.1579

3. hydroxymethylpyrimidine kinase (ATP), EC 2.7.1.49
   4-Amino-5-hydroxymethyl-2-methylpyrimidine + ATP → 4-Amino-2-methyl-5-phosphomethylpyrimidine + ADP + proton  (cytosol)
   Genes: (Latilactobacillus_curvatus_ELA214061__testmultiplegenomes.RAST.CDS.555 or Latilactobacillus_curvatus_ELA214061__testmultiplegenomes.RAST.CDS.682 or Latilactobacillus_curvatus_ELA214061__testmultiplegenomes.RAST.CDS.1577) or (Latilactobacillus_curvatus_ELA214061__testmultiplegenomes.RAST.CDS.682 or Latilactobacillus_curvatus_ELA214061__testmultiplegenomes.RAST.CDS.1577)

4. phosphomethylpyrimidine kinase, EC 2.7.4.7
   4-Amino-2-methyl-5-phosphomethylpyrimidine + ATP → 2-Methyl-4-amino-5-hydroxymethylpyrimidine diphosphate + ADP  (cytosol)
   Genes: Latilactobacillus_curvatus_ELA214061__testmultiplegenomes.RAST.CDS.1577 or Latilactobacillus_curvatus_ELA214061__testmultiplegenomes.RAST.CDS.555 or Latilactobacillus_curvatus_ELA214061__testmultiplegenomes.RAST.CDS.682

5. Thiamin Pyrophosphokinase (Ec 2.7.6.2)
   ATP + Thiamin → AMP + proton + Thiamine diphosphate  (cytosol)
   Genes: Latilactobacillus_curvatus_ELA214061__testmultiplegenomes.RAST.CDS.135